Galactose metabolism - Mucilaginibacter sp. KACC 22063
KEGG pathway muci00052
Organism: Mucilaginibacter sp. KACC 22063 (Prokaryotes > Bacteria > Bacteroidota > Mucilaginibacter)
Derived from the reference map by orthology, which does not show that the pathway is active here.
Only part of this genome's gene assignments is listed here.
Class: Metabolism > Carbohydrate metabolism

## Reactions
- UDP-alpha-D-galactose <=> UDP-glucose. UDP-glucose <=> UDP-alpha-D-galactose (R00291, EC 5.1.3.2). Catalysed by UDP-glucose 4-epimerase: galE (PQ461_04485).
